Pathway: Metabolic pathways - Oerskovia sp. KBS0722 (part 6 of 7)
KEGG pathway oek01100
Organism: Oerskovia sp. KBS0722 (Prokaryotes > Bacteria > Actinomycetota > Oerskovia)
Derived from the reference map by orthology, which does not show that the pathway is active here.

Further reactions:
3-Methyl-2-oxobutanoic acid <=> [Dihydrolipoyllysine-residue (2-methylpropanoyl)transferase] S-(2-methylpropanoyl)dihydrolipoyllysine. 3-Methyl-2-oxobutanoic acid + Enzyme N6-(lipoyl)lysine <=> [Dihydrolipoyllysine-residue (2-methylpropanoyl)transferase] S-(2-methylpropanoyl)dihydrolipoyllysine + CO2 (R01701, EC 1.2.4.4). Catalysed by 2-oxoisovalerate dehydrogenase E1 component subunit alpha: pdhA; 2-oxoisovalerate dehydrogenase E1 component subunit beta: FFI11_002080, FFI11_002380.
2-Oxobutanoate <=> Propanoyl-CoA. 2-Oxobutanoate + CoA <=> Propanoyl-CoA + Formate (R06987, EC 2.3.1.54). Catalysed by formate C-acetyltransferase: pflB.
2-Oxobutanoate <=> 2-(alpha-Hydroxypropyl)thiamine diphosphate. 2-Oxobutanoate + Thiamin diphosphate <=> 2-(alpha-Hydroxypropyl)thiamine diphosphate + CO2 (R10996, EC 1.2.4.4). Catalysed by 2-oxoisovalerate dehydrogenase E1 component subunit alpha: pdhA; 2-oxoisovalerate dehydrogenase E1 component subunit beta: FFI11_002080, FFI11_002380.
2-(alpha-Hydroxypropyl)thiamine diphosphate <=> Enzyme N6-(S-propyldihydrolipoyl)lysine. 2-(alpha-Hydroxypropyl)thiamine diphosphate + Enzyme N6-(lipoyl)lysine <=> Enzyme N6-(S-propyldihydrolipoyl)lysine + Thiamin diphosphate (R10997, EC 1.2.4.4). Catalysed by 2-oxoisovalerate dehydrogenase E1 component subunit alpha: pdhA; 2-oxoisovalerate dehydrogenase E1 component subunit beta: FFI11_002080, FFI11_002380.
(S)-3-Methyl-2-oxopentanoic acid <=> [Dihydrolipoyllysine-residue (2-methylpropanoyl)transferase] S-(2-methylbutanoyl)dihydrolipoyllysine. (S)-3-Methyl-2-oxopentanoic acid + Enzyme N6-(lipoyl)lysine <=> [Dihydrolipoyllysine-residue (2-methylpropanoyl)transferase] S-(2-methylbutanoyl)dihydrolipoyllysine + CO2 (R04225, EC 1.2.4.4). Catalysed by 2-oxoisovalerate dehydrogenase E1 component subunit alpha: pdhA; 2-oxoisovalerate dehydrogenase E1 component subunit beta: FFI11_002080, FFI11_002380.
(S)-2-Methylbutanoyl-CoA <=> [Dihydrolipoyllysine-residue (2-methylpropanoyl)transferase] S-(2-methylbutanoyl)dihydrolipoyllysine. (S)-2-Methylbutanoyl-CoA + Enzyme N6-(dihydrolipoyl)lysine <=> CoA + [Dihydrolipoyllysine-residue (2-methylpropanoyl)transferase] S-(2-methylbutanoyl)dihydrolipoyllysine (R03174, EC 2.3.1.168). Catalysed by 2-oxoisovalerate dehydrogenase E2 component (dihydrolipoyl transacylase): FFI11_002075, FFI11_002370.
alpha-D-Glucose <=> D-Fructose (R00878, EC 5.3.1.5). Catalysed by xylose isomerase: FFI11_007475.
D-Fructose <=> D-Fructose 6-phosphate. ATP + D-Fructose <=> ADP + D-Fructose 6-phosphate (R00760, EC 2.7.1.4). Catalysed by fructokinase: FFI11_002860.
D-Fructose 1-phosphate <=> Glycerone phosphate. D-Fructose 1-phosphate <=> Glycerone phosphate + D-Glyceraldehyde (R02568, EC 4.1.2.13). Catalysed by fructose-bisphosphate aldolase, class II: fbaA, FFI11_009410.
D-Fructose 1-phosphate <=> D-Fructose 1,6-bisphosphate. ATP + D-Fructose 1-phosphate <=> ADP + D-Fructose 1,6-bisphosphate (R13203, EC 2.7.1.56). Catalysed by 1-phosphofructokinase: FFI11_015140.
alpha-D-Glucose <=> beta-D-Glucose (R01602, EC 5.1.3.3). Catalysed by aldose 1-epimerase: FFI11_009615, FFI11_017790.
beta-D-Glucose <=> beta-D-Glucose 6-phosphate. ATP + beta-D-Glucose <=> ADP + beta-D-Glucose 6-phosphate (R01600, EC 2.7.1.2). Catalysed by glucokinase: FFI11_009400, FFI11_013335, FFI11_014685, FFI11_015845, FFI11_016250.
beta-D-Glucose <=> beta-D-Glucose 6-phosphate. Polyphosphate + beta-D-Glucose <=> Polyphosphate + beta-D-Glucose 6-phosphate (R02187, EC 2.7.1.63). Catalysed by polyphosphate glucokinase: FFI11_008740, FFI11_015265.
alpha-D-Glucose 6-phosphate <=> alpha-D-Glucose. Protein N(pi)-phospho-L-histidine + D-Glucose <=> Protein histidine + alpha-D-Glucose 6-phosphate (R02738, EC 2.7.1.199). Catalysed by sugar PTS system EIIA component: FFI11_001870, FFI11_010670.
CTP <=> CMP. CTP + H2O <=> CMP + Diphosphate (R00515, EC 3.6.1.-). Catalysed by nucleoside triphosphate pyrophosphatase: FFI11_016435.
CMP <=> Cytidine. CMP + H2O <=> Cytidine + Orthophosphate (R00511, EC 3.1.3.5, 3.1.3.-). Catalysed by 5'-nucleotidase: FFI11_006215, FFI11_016995; 5'-nucleotidase: FFI11_005825; 5'/3'-nucleotidase: FFI11_015135; pyrimidine 5'-nucleotidase: FFI11_007575.
Cytidine <=> Uridine. Cytidine + H2O <=> Uridine + Ammonia (R01878, EC 3.5.4.5). Catalysed by cytidine deaminase: FFI11_016575.
CMP <=> Cytidine. ATP + Cytidine <=> ADP + CMP (R00513, EC 2.7.1.48). Catalysed by uridine kinase: FFI11_007335.
CMP <=> Cytidine. UTP + Cytidine <=> UDP + CMP (R00516). Catalysed by uridine kinase: FFI11_007335.
CMP <=> Cytidine. GTP + Cytidine <=> GDP + CMP (R00517, EC 2.7.1.48). Catalysed by uridine kinase: FFI11_007335.
CMP <=> Cytidine. dATP + Cytidine <=> dADP + CMP (R01548). Catalysed by uridine kinase: FFI11_007335.
CMP <=> Cytidine. dGTP + Cytidine <=> dGDP + CMP (R02091). Catalysed by uridine kinase: FFI11_007335.
CMP <=> Cytidine. dCTP + Cytidine <=> dCDP + CMP (R02371). Catalysed by uridine kinase: FFI11_007335.
CMP <=> Cytidine. dUTP + Cytidine <=> dUDP + CMP (R02372). Catalysed by uridine kinase: FFI11_007335.
CDP <=> CMP. ATP + CMP <=> ADP + CDP (R00512, EC 2.7.4.25). Catalysed by CMP/dCMP kinase: FFI11_013145.
dCTP <=> dUTP. dCTP + H2O <=> dUTP + Ammonia (R02325, EC 3.5.4.13). Catalysed by dCTP deaminase: FFI11_005620.
dUDP <=> dUMP. ATP + dUMP <=> ADP + dUDP (R02098, EC 2.7.4.9). Catalysed by dTMP kinase: tmk.
dUTP <=> UTP. UTP + Formate <=> dUTP + CO2 + H2O (R11635, EC 1.1.98.6). Catalysed by ribonucleoside-triphosphate reductase (formate): nrdD.
CTP <=> dCTP. CTP + Formate <=> dCTP + CO2 + H2O (R11636, EC 1.1.98.6). Catalysed by ribonucleoside-triphosphate reductase (formate): nrdD.
L-Serine <=> Dehydroalanine. L-Serine <=> Dehydroalanine + H2O (R00590, EC 4.3.1.17). Catalysed by L-serine dehydratase: FFI11_004265.
L-Serine <=> L-Cysteine. L-Serine + Hydrogen sulfide <=> L-Cysteine + H2O (R00891, EC 4.2.1.22). Catalysed by cystathionine beta-synthase: FFI11_018570.
L-Serine <=> 5,10-Methylenetetrahydromethanopterin. L-Serine + 5,6,7,8-Tetrahydromethanopterin <=> 5,10-Methylenetetrahydromethanopterin + Glycine + H2O (R09099, EC 2.1.2.1). Catalysed by glycine hydroxymethyltransferase: FFI11_009280.
Chitin <=> N-Acetyl-D-glucosamine. Chitin + H2O <=> N-Acetyl-D-glucosamine + Chitin (R01206, EC 3.2.1.14). Catalysed by chitinase: FFI11_000735, FFI11_000755, FFI11_001280, FFI11_007345, FFI11_008520.
Chitin <=> Chitobiose. Chitin + H2O <=> Chitobiose + Chitin (R02334, EC 3.2.1.14). Catalysed by chitinase: FFI11_000735, FFI11_000755, FFI11_001280, FFI11_007345, FFI11_008520.
Chitobiose <=> N-Acetyl-D-glucosamine. Chitobiose + H2O <=> 2 N-Acetyl-D-glucosamine (R00022, EC 3.2.1.52). Catalysed by beta-N-acetylhexosaminidase: FFI11_004585, FFI11_017035; hexosaminidase: FFI11_009495, FFI11_018370, FFI11_019065.
Chitobiose <=> N-Acetyl-alpha-D-glucosamine 1-phosphate. Chitobiose + Orthophosphate <=> N-Acetyl-D-glucosamine + N-Acetyl-alpha-D-glucosamine 1-phosphate (R09942, EC 2.4.1.280). Catalysed by N,N'-diacetylchitobiose phosphorylase: FFI11_005755.
Uroporphyrinogen I <=> Coproporphyrinogen I. Uroporphyrinogen I <=> Coproporphyrinogen I + 4 CO2 (R04972, EC 4.1.1.37). Catalysed by uroporphyrinogen decarboxylase: hemE.
Heme <=> Heme O. Heme + H2O + trans,trans-Farnesyl diphosphate <=> Heme O + Diphosphate (R07411, EC 2.5.1.141). Catalysed by heme o synthase: FFI11_013110.
Heme O <=> Heme A. Heme O + H2O + 2 Acceptor <=> Heme A + 2 Reduced acceptor (R07412, EC 1.17.99.9). Catalysed by heme a synthase: FFI11_012125.
Heme <=> Biliverdin. Heme + 6 Reduced ferredoxin + 3 Oxygen + 6 H+ <=> Biliverdin + Fe2+ + CO + 6 Oxidized ferredoxin + 3 H2O (R11579, EC 1.14.15.20). Catalysed by heme oxygenase (biliverdin-producing, ferredoxin): FFI11_001775.
Hydroxyproline <=> L-1-Pyrroline-3-hydroxy-5-carboxylate. Hydroxyproline + NAD+ <=> L-1-Pyrroline-3-hydroxy-5-carboxylate + NADH + H+ (R03291, EC 1.5.1.2). Catalysed by pyrroline-5-carboxylate reductase: proC.
Hydroxyproline <=> L-1-Pyrroline-3-hydroxy-5-carboxylate. Hydroxyproline + NADP+ <=> L-1-Pyrroline-3-hydroxy-5-carboxylate + NADPH + H+ (R03293, EC 1.5.1.2). Catalysed by pyrroline-5-carboxylate reductase: proC.
alpha-D-Ribose 1-phosphate <=> D-Ribose 5-phosphate (R01057, EC 5.4.2.2). Catalysed by phosphoglucomutase: FFI11_005260.
UMP <=> UTP. UTP + H2O <=> UMP + Diphosphate (R00662, EC 3.6.1.-). Catalysed by nucleoside triphosphate pyrophosphatase: FFI11_016435.
UMP <=> Uridine. UMP + H2O <=> Uridine + Orthophosphate (R00963, EC 3.1.3.5, 3.1.3.-). Catalysed by 5'-nucleotidase: FFI11_006215, FFI11_016995; 5'-nucleotidase: FFI11_005825; 5'/3'-nucleotidase: FFI11_015135; pyrimidine 5'-nucleotidase: FFI11_007575.
UMP <=> Uracil. UMP + Diphosphate <=> Uracil + 5-Phospho-alpha-D-ribose 1-diphosphate (R00966, EC 2.4.2.9). Catalysed by uracil phosphoribosyltransferase: FFI11_001345; pyrimidine operon attenuation protein / uracil phosphoribosyltransferase: pyrR (FFI11_013845).
UMP <=> Uridine. UTP + Uridine <=> UDP + UMP (R00967). Catalysed by uridine kinase: FFI11_007335.
UMP <=> Uridine. GTP + Uridine <=> GDP + UMP (R00968, EC 2.7.1.48). Catalysed by uridine kinase: FFI11_007335.
UMP <=> Uridine. ITP + Uridine <=> IDP + UMP (R00970). Catalysed by uridine kinase: FFI11_007335.
UMP <=> Uridine. dGTP + Uridine <=> dGDP + UMP (R01880). Catalysed by uridine kinase: FFI11_007335.
UMP <=> Uridine. dTTP + Uridine <=> dTDP + UMP (R02097). Catalysed by uridine kinase: FFI11_007335.
UMP <=> Uridine. dCTP + Uridine <=> dCDP + UMP (R02327). Catalysed by uridine kinase: FFI11_007335.
UMP <=> Uridine. dUTP + Uridine <=> dUDP + UMP (R02332). Catalysed by uridine kinase: FFI11_007335.
Thiamin diphosphate <=> Thiamin monophosphate. Thiamin diphosphate + H2O <=> Thiamin monophosphate + Orthophosphate (R00615, EC 3.6.1.-). Catalysed by ribosome biogenesis GTPase / thiamine phosphate phosphatase: FFI11_017840.
Thiamin diphosphate <=> Thiamin triphosphate. Thiamin diphosphate + ADP <=> Thiamin triphosphate + AMP (R11319, EC 2.7.4.3). Catalysed by adenylate kinase: FFI11_008695.
Inositol 1-phosphate <=> myo-Inositol. Inositol 1-phosphate + H2O <=> myo-Inositol + Orthophosphate (R01185, EC 3.1.3.25). Catalysed by myo-inositol-1(or 4)-monophosphatase: FFI11_014515.
1-Phosphatidyl-D-myo-inositol <=> Phosphatidyl-myo-inositol monomannoside. GDP-D-mannose + 1-Phosphatidyl-D-myo-inositol <=> GDP + Phosphatidyl-myo-inositol monomannoside (R12038, EC 2.4.1.345). Catalysed by phosphatidyl-myo-inositol alpha-mannosyltransferase: FFI11_014075.
Menaquinone <=> Menaquinol. Menaquinone + H+ + NADH <=> Menaquinol + NAD+ (R02964, EC 1.6.5.2). Catalysed by NAD(P)H dehydrogenase (quinone): FFI11_003915, FFI11_009715.
2-Polyprenyl-6-methoxy-1,4-benzoquinone <=> 2-Polyprenyl-3-methyl-6-methoxy-1,4-benzoquinone. 2-Polyprenyl-6-methoxy-1,4-benzoquinone + S-Adenosyl-L-methionine <=> 2-Polyprenyl-3-methyl-6-methoxy-1,4-benzoquinone + S-Adenosyl-L-homocysteine (R08774). Catalysed by demethylmenaquinone methyltransferase / 2-methoxy-6-polyprenyl-1,4-benzoquinol methylase: FFI11_008175.
Links Ubiquinol and Ubiquinone. 2 Ubiquinol + Oxygen + 4 H+ <=> 2 Ubiquinone + 2 H2O + 4 H+ (R11325, EC 7.1.1.7). Catalysed by cytochrome bd ubiquinol oxidase subunit I: FFI11_010270; cytochrome bd ubiquinol oxidase subunit II: cydB (FFI11_010265).
meso-2,6-Diaminoheptanedioate <=> UDP-N-acetylmuramoyl-L-alanyl-gamma-D-glutamyl-meso-2,6-diaminopimelate. ATP + UDP-N-acetylmuramoyl-L-alanyl-D-glutamate + meso-2,6-Diaminoheptanedioate <=> ADP + Orthophosphate + UDP-N-acetylmuramoyl-L-alanyl-gamma-D-glutamyl-meso-2,6-diaminopimelate (R02788, EC 6.3.2.13). Catalysed by UDP-N-acetylmuramoyl-L-alanyl-D-glutamate--2,6-diaminopimelate ligase: FFI11_011670.
UDP-N-acetylmuramoyl-L-alanyl-gamma-D-glutamyl-meso-2,6-diaminopimelate <=> UDP-N-acetylmuramoyl-L-alanyl-D-glutamyl-6-carboxy-L-lysyl-D-alanyl-D-alanine. ATP + UDP-N-acetylmuramoyl-L-alanyl-gamma-D-glutamyl-meso-2,6-diaminopimelate + D-Alanyl-D-alanine <=> ADP + Orthophosphate + UDP-N-acetylmuramoyl-L-alanyl-D-glutamyl-6-carboxy-L-lysyl-D-alanyl-D-alanine (R04617, EC 6.3.2.10). Catalysed by UDP-N-acetylmuramoyl-tripeptide--D-alanyl-D-alanine ligase: FFI11_011675.
UDP-N-acetylmuramoyl-L-alanyl-D-glutamyl-6-carboxy-L-lysyl-D-alanyl-D-alanine <=> Undecaprenyl-diphospho-N-acetylmuramoyl-L-alanyl-D-glutamyl-meso-2,6-diaminopimeloyl-D-alanyl-D-alanine. UDP-N-acetylmuramoyl-L-alanyl-D-glutamyl-6-carboxy-L-lysyl-D-alanyl-D-alanine + di-trans,poly-cis-Undecaprenyl phosphate <=> UMP + Undecaprenyl-diphospho-N-acetylmuramoyl-L-alanyl-D-glutamyl-meso-2,6-diaminopimeloyl-D-alanyl-D-alanine (R05630, EC 2.7.8.13). Catalysed by phospho-N-acetylmuramoyl-pentapeptide-transferase: FFI11_011680.
Undecaprenyl-diphospho-N-acetylmuramoyl-L-alanyl-D-glutamyl-meso-2,6-diaminopimeloyl-D-alanyl-D-alanine <=> Undecaprenyl-diphospho-N-acetylmuramoyl-(N-acetylglucosamine)-L-alanyl-D-glutamyl-meso-2,6-diaminopimeloyl-D-alanyl-D-alanine. Undecaprenyl-diphospho-N-acetylmuramoyl-L-alanyl-D-glutamyl-meso-2,6-diaminopimeloyl-D-alanyl-D-alanine + UDP-N-acetyl-alpha-D-glucosamine <=> Undecaprenyl-diphospho-N-acetylmuramoyl-(N-acetylglucosamine)-L-alanyl-D-glutamyl-meso-2,6-diaminopimeloyl-D-alanyl-D-alanine + UDP (R05032, EC 2.4.1.227). Catalysed by UDP-N-acetylglucosamine--N-acetylmuramyl-(pentapeptide) pyrophosphoryl-undecaprenol N-acetylglucosamine transferase: murG (FFI11_011695).
Sucrose <=> D-Glucose + D-Fructose. Sucrose + H2O <=> D-Fructose + D-Glucose (R00801, EC 3.2.1.20). Catalysed by alpha-glucosidase: FFI11_015525, FFI11_015550, FFI11_018355.
Sucrose <=> D-Glucose 1-phosphate. Sucrose + Orthophosphate <=> D-Fructose + D-Glucose 1-phosphate (R00803, EC 2.4.1.7). Catalysed by sucrose phosphorylase: gtfA (FFI11_013285).
alpha,alpha-Trehalose <=> D-Glucose. alpha,alpha-Trehalose + H2O <=> 2 D-Glucose (R00010, EC 3.2.1.28). Catalysed by alpha,alpha-trehalase: FFI11_018550.
UDP-glucose <=> alpha,alpha'-Trehalose 6-phosphate. UDP-glucose + alpha-D-Glucose 6-phosphate <=> UDP + alpha,alpha'-Trehalose 6-phosphate (R02737, EC 2.4.1.15). Catalysed by trehalose 6-phosphate synthase: otsA (FFI11_000300).
alpha,alpha'-Trehalose 6-phosphate <=> alpha,alpha-Trehalose. alpha,alpha'-Trehalose 6-phosphate + H2O <=> alpha,alpha-Trehalose + Orthophosphate (R02778, EC 3.1.3.12). Catalysed by trehalose 6-phosphate phosphatase: FFI11_000305.
Cellobiose <=> D-Glucose. Cellobiose + H2O <=> 2 D-Glucose (R00306, EC 3.2.1.21). Catalysed by beta-glucosidase: FFI11_005735, FFI11_006885, FFI11_010045, FFI11_010050, FFI11_011020, FFI11_012095, FFI11_012860, FFI11_012875, FFI11_012885; beta-glucosidase: FFI11_001940, FFI11_013315, FFI11_017560, FFI11_018270.
Cellulose <=> Cellodextrin. Cellulose + H2O <=> Cellulose + Cellodextrin (R11307, EC 3.2.1.4). Catalysed by endoglucanase: FFI11_019170.
Cellodextrin <=> Cellobiose. Cellodextrin + (n-2) H2O <=> (n-2) D-Glucose + Cellobiose (R02887, EC 3.2.1.21). Catalysed by beta-glucosidase: FFI11_005735, FFI11_006885, FFI11_010045, FFI11_010050, FFI11_011020, FFI11_012095, FFI11_012860, FFI11_012875, FFI11_012885; beta-glucosidase: FFI11_001940, FFI11_013315, FFI11_017560, FFI11_018270.
Cellodextrin <=> Cellobiose (R11308, EC 3.2.1.4). Catalysed by endoglucanase: FFI11_019170.
beta-D-Glucoside <=> D-Glucose. beta-D-Glucoside + H2O <=> D-Glucose + ROH (R03527, EC 3.2.1.21). Catalysed by beta-glucosidase: FFI11_005735, FFI11_006885, FFI11_010045, FFI11_010050, FFI11_011020, FFI11_012095, FFI11_012860, FFI11_012875, FFI11_012885; beta-glucosidase: FFI11_001940, FFI11_013315, FFI11_017560, FFI11_018270.
O-Succinyl-L-homoserine <=> 2-Oxobutanoate. O-Succinyl-L-homoserine + H2O <=> 2-Oxobutanoate + Succinate + Ammonia (R00999, EC 2.5.1.48). Catalysed by cystathionine gamma-synthase: FFI11_010120, FFI11_018480.
O-Succinyl-L-homoserine <=> L-Homocysteine. O-Succinyl-L-homoserine + Hydrogen sulfide <=> L-Homocysteine + Succinate (R01288, EC 2.5.1.48, 2.5.1.-). Catalysed by cystathionine gamma-synthase: FFI11_010120, FFI11_018480; O-succinylhomoserine sulfhydrylase: FFI11_005940.
L-Formylkynurenine <=> Formylanthranilate. L-Formylkynurenine + H2O <=> Formylanthranilate + L-Alanine (R03936, EC 3.7.1.3). Catalysed by kynureninase: FFI11_013370.
Anthranilate <=> L-Kynurenine. L-Kynurenine + H2O <=> Anthranilate + L-Alanine (R00987, EC 3.7.1.3). Catalysed by kynureninase: FFI11_013370.
3-Hydroxyanthranilate <=> Cinnavalininate. 2 3-Hydroxyanthranilate + 4 Oxygen <=> Cinnavalininate + 2 Superoxide + 2 Hydrogen peroxide + 2 H+ (R02670, EC 1.11.1.6). Catalysed by catalase: FFI11_011850.
Nicotinate D-ribonucleotide <=> Nicotinate. Nicotinate D-ribonucleotide + Diphosphate + ADP + Orthophosphate <=> Nicotinate + 5-Phospho-alpha-D-ribose 1-diphosphate + ATP + H2O + H+ (R01724, EC 6.3.4.21). Catalysed by nicotinate phosphoribosyltransferase: FFI11_016230.
Nicotinate <=> Nicotinamide. Nicotinamide + H2O <=> Nicotinate + Ammonia (R01268, EC 3.5.1.19). Catalysed by nicotinamidase/pyrazinamidase: FFI11_019050.
Nicotinate D-ribonucleotide <=> Deamino-NAD+. Deamino-NAD+ + H2O <=> AMP + Nicotinate D-ribonucleotide (R03004, EC 3.6.1.22). Catalysed by NAD+ diphosphatase: nudC (FFI11_009560).
Nicotinate D-ribonucleotide <=> Nicotinate D-ribonucleoside. Nicotinate D-ribonucleotide + H2O <=> Nicotinate D-ribonucleoside + Orthophosphate (R03346, EC 3.1.3.5). Catalysed by 5'-nucleotidase: FFI11_006215, FFI11_016995; 5'-nucleotidase: FFI11_005825; 5'/3'-nucleotidase: FFI11_015135.
Nicotinate D-ribonucleoside <=> Nicotinate. Nicotinate D-ribonucleoside + Orthophosphate <=> Nicotinate + alpha-D-Ribose 1-phosphate + H+ (R02295, EC 2.4.2.1). Catalysed by purine-nucleoside phosphorylase: FFI11_016520.
NAD+ <=> NADP+. ATP + NAD+ <=> ADP + NADP+ (R00104, EC 2.7.1.23). Catalysed by NAD+ kinase: FFI11_012055.
NAD+ <=> NADP+. NADPH + NAD+ + H+ <=> NADP+ + NADH + H+ (R13176, EC 7.1.1.1). Catalysed by proton-translocating NAD(P)+ transhydrogenase subunit alpha: FFI11_016050; proton-translocating NAD(P)+ transhydrogenase subunit beta: pntB (FFI11_016045).
dGDP <=> dGTP. dGTP + Pyruvate <=> dGDP + Phosphoenolpyruvate (R01858, EC 2.7.1.40). Catalysed by pyruvate kinase: pyk.
dGDP <=> dGMP. ATP + dGMP <=> ADP + dGDP (R02090, EC 2.7.4.8). Catalysed by guanylate kinase: FFI11_013800.
dCDP <=> dCMP. ATP + dCMP <=> ADP + dCDP (R01665, EC 2.7.4.25). Catalysed by CMP/dCMP kinase: FFI11_013145.
Links Enzyme N6-(lipoyl)lysine + 4-Methyl-2-oxopentanoate and [Dihydrolipoyllysine-residue (2-methylpropanoyl)transferase] S-(3-methylbutanoyl)dihydrolipoyllysine. 4-Methyl-2-oxopentanoate + Enzyme N6-(lipoyl)lysine <=> [Dihydrolipoyllysine-residue (2-methylpropanoyl)transferase] S-(3-methylbutanoyl)dihydrolipoyllysine + CO2 (R01702, EC 1.2.4.4). Catalysed by 2-oxoisovalerate dehydrogenase E1 component subunit alpha: pdhA; 2-oxoisovalerate dehydrogenase E1 component subunit beta: FFI11_002080, FFI11_002380.
L-Alanine <=> Pyruvate. L-Alanine + NAD+ + H2O <=> Pyruvate + Ammonia + NADH + H+ (R00396, EC 1.4.1.1). Catalysed by alanine dehydrogenase: ald (FFI11_012600).
L-Alanine <=> D-Alanine (R00401, EC 5.1.1.1). Catalysed by alanine racemase: alr (FFI11_008825), alr (FFI11_014120).
2,3-Dihydroxytoluene <=> 2-Hydroxy-6-keto-2,4-heptadienoate. 2,3-Dihydroxytoluene + Oxygen <=> 2-Hydroxy-6-keto-2,4-heptadienoate (R04089, EC 1.13.11.2). Catalysed by catechol 2,3-dioxygenase: FFI11_009720.
Indole <=> L-Tryptophan. L-Serine + Indole <=> L-Tryptophan + H2O (R00674, EC 4.2.1.20). Catalysed by tryptophan synthase alpha chain: FFI11_012780; tryptophan synthase beta chain: trpB; tryptophan synthase beta chain: FFI11_010325.
Pyridoxal phosphate <=> Pyridoxamine phosphate. Pyridoxamine phosphate + H2O + Oxygen <=> Pyridoxal phosphate + Ammonia + Hydrogen peroxide (R00277, EC 1.4.3.5). Catalysed by pyridoxamine 5'-phosphate oxidase: pdxH.
Pyridoxamine phosphate <=> Pyridoxamine. ATP + Pyridoxamine <=> ADP + Pyridoxamine phosphate (R02493, EC 2.7.1.35). Catalysed by pyridoxine kinase: thiD.
D-Gluconic acid <=> 6-Phospho-D-gluconate. ATP + D-Gluconic acid <=> ADP + 6-Phospho-D-gluconate (R01737, EC 2.7.1.12). Catalysed by gluconokinase: FFI11_005155.
O-Phospho-L-serine <=> L-Cysteine. O-Phospho-L-serine + Hydrogen sulfide <=> L-Cysteine + Orthophosphate (R07274, EC 2.5.1.47). Catalysed by cysteine synthase: cysK.
Tryptamine <=> Indole-3-acetaldehyde. Tryptamine + H2O + Oxygen <=> Indole-3-acetaldehyde + Ammonia + Hydrogen peroxide (R02173, EC 1.4.3.4). Catalysed by monoamine oxidase: FFI11_012190.
Androstenedione <=> Androsta-1,4-diene-3,17-dione. Androstenedione + Acceptor <=> Androsta-1,4-diene-3,17-dione + Reduced acceptor (R09884, EC 1.3.99.4). Catalysed by 3-oxosteroid 1-dehydrogenase: FFI11_012845.
Thymine <=> Thymidine. Thymidine + Orthophosphate <=> Thymine + 2-Deoxy-D-ribose 1-phosphate (R01570, EC 2.4.2.4). Catalysed by thymidine phosphorylase: FFI11_016570.
Thymidine <=> dTMP. ATP + Thymidine <=> ADP + dTMP (R01567, EC 2.7.1.21). Catalysed by thymidine kinase: FFI11_010285, FFI11_014530.
dTTP <=> dTMP. dTTP + H2O <=> dTMP + Diphosphate (R11323, EC 3.6.1.-). Catalysed by nucleoside triphosphate pyrophosphatase: FFI11_016435.
Thymidine <=> dTMP. dTMP + H2O <=> Thymidine + Orthophosphate (R01569, EC 3.1.3.5, 3.1.3.-). Catalysed by 5'-nucleotidase: FFI11_006215, FFI11_016995; 5'-nucleotidase: FFI11_005825; 5'/3'-nucleotidase: FFI11_015135; pyrimidine 5'-nucleotidase: FFI11_007575.
3-Oxopimeloyl-CoA <=> Glutaryl-CoA. 3-Oxopimeloyl-CoA + CoA <=> Glutaryl-CoA + Acetyl-CoA (R05586, EC 2.3.1.16). Catalysed by acetyl-CoA acyltransferase: FFI11_014355.
Biotin <=> Biotinyl-5'-AMP. ATP + Biotin <=> Diphosphate + Biotinyl-5'-AMP (R01074, EC 6.3.4.15). Catalysed by BirA family transcriptional regulator, biotin operon repressor / biotin---[acetyl-CoA-carboxylase] ligase: FFI11_016410.
Biotinyl-5'-AMP <=> Holo-[carboxylase]. Biotinyl-5'-AMP + Apo-[carboxylase] <=> AMP + Holo-[carboxylase] (R05145, EC 6.3.4.15). Catalysed by BirA family transcriptional regulator, biotin operon repressor / biotin---[acetyl-CoA-carboxylase] ligase: FFI11_016410.
HCO3- <=> CO2. HCO3- + H+ <=> CO2 + H2O (R10092, EC 4.2.1.1). Catalysed by carbonic anhydrase: FFI11_016850; carbonic anhydrase: FFI11_015350.
ADP-glucose <=> alpha-Maltose 1-phosphate. ADP-glucose + D-Glucose 1-phosphate <=> ADP + alpha-Maltose 1-phosphate (R11530, EC 2.4.1.342). Catalysed by alpha-maltose-1-phosphate synthase: glgA (FFI11_012250).
alpha-Maltose 1-phosphate <=> Amylose. alpha-Maltose 1-phosphate + Amylose(n) <=> Orthophosphate + Amylose(n+2) (R09994, EC 2.4.99.16). Catalysed by starch synthase (maltosyl-transferring): FFI11_017460.
Starch <=> Dextrin. Starch <=> Dextrin + Maltose (R02112, EC 3.2.1.1). Catalysed by alpha-amylase: FFI11_018745; maltose alpha-D-glucosyltransferase / alpha-amylase: treS (FFI11_017465).
Maltodextrin <=> Maltose. Maltodextrin + H2O <=> Maltose (R11262, EC 3.2.1.1). Catalysed by alpha-amylase: FFI11_018745; maltose alpha-D-glucosyltransferase / alpha-amylase: treS.
Maltose <=> D-Glucose. Maltose + H2O <=> 2 D-Glucose (R00028, EC 3.2.1.20). Catalysed by alpha-glucosidase: FFI11_015525, FFI11_015550, FFI11_018355.
Maltose <=> alpha,alpha-Trehalose (R01557, EC 5.4.99.16). Catalysed by maltose alpha-D-glucosyltransferase / alpha-amylase: treS.
Maltose <=> D-Glucose. Amylose + n D-Glucose <=> n Maltose (R05196, EC 2.4.1.25). Catalysed by 4-alpha-glucanotransferase: malQ.
Maltose <=> alpha-Maltose 1-phosphate. ATP + Maltose <=> ADP + alpha-Maltose 1-phosphate (R09945, EC 2.7.1.175). Catalysed by maltokinase: FFI11_017470.
4a-Hydroxytetrahydrobiopterin <=> Dihydrobiopterin. 4a-Hydroxytetrahydrobiopterin <=> Dihydrobiopterin + H2O (R04734, EC 4.2.1.96). Catalysed by 4a-hydroxytetrahydrobiopterin dehydratase: FFI11_017135.
Tetrahydrobiopterin <=> 7,8-Dihydrobiopterin. Tetrahydrobiopterin + NADP+ <=> 7,8-Dihydrobiopterin + NADPH + H+ (R11765, EC 1.5.1.3). Catalysed by dihydrofolate reductase: FFI11_019205.
Naringenin <=> Naringenin 7-O-beta-D-glucoside. Naringenin 7-O-beta-D-glucoside + H2O <=> Naringenin + beta-D-Glucose (R13081, EC 3.2.1.21). Catalysed by beta-glucosidase: FFI11_005735, FFI11_006885, FFI11_010045, FFI11_010050, FFI11_011020, FFI11_012095, FFI11_012860, FFI11_012875, FFI11_012885; beta-glucosidase: FFI11_001940, FFI11_013315, FFI11_017560, FFI11_018270.
Tyramine <=> 4-Hydroxyphenylacetaldehyde. Tyramine + H2O + Oxygen <=> 4-Hydroxyphenylacetaldehyde + Ammonia + Hydrogen peroxide (R02382, EC 1.4.3.4). Catalysed by monoamine oxidase: FFI11_012190.
(S)-4-Hydroxymandelonitrile <=> Dhurrin. Dhurrin + H2O <=> (S)-4-Hydroxymandelonitrile + beta-D-Glucose (R10035, EC 3.2.1.21). Catalysed by beta-glucosidase: FFI11_005735, FFI11_006885, FFI11_010045, FFI11_010050, FFI11_011020, FFI11_012095, FFI11_012860, FFI11_012875, FFI11_012885; beta-glucosidase: FFI11_001940, FFI11_013315, FFI11_017560, FFI11_018270.
Sphinganine 1-phosphate <=> Ethanolamine phosphate. Sphinganine 1-phosphate <=> Ethanolamine phosphate + Hexadecanal (R02464, EC 4.1.2.27). Catalysed by sphinganine-1-phosphate aldolase: FFI11_016170.
Galactosylceramide <=> GM4. Galactosylceramide + N-Acetylneuraminate <=> GM4 + H2O (R04018, EC 3.2.1.18). Catalysed by sialidase-1: FFI11_014185, FFI11_015855.
Reduced FMN <=> FMN. Reduced FMN + NADP+ <=> FMN + NADPH + H+ (R05706, EC 1.5.1.38). Catalysed by FMN reductase: FFI11_003040, FFI11_006165, FFI11_018415.
Dopamine <=> 3,4-Dihydroxyphenylacetaldehyde. Dopamine + H2O + Oxygen <=> 3,4-Dihydroxyphenylacetaldehyde + Ammonia + Hydrogen peroxide (R04300, EC 1.4.3.4). Catalysed by monoamine oxidase: FFI11_012190.
3-Methoxytyramine <=> 3-Methoxy-4-hydroxyphenylacetaldehyde. 3-Methoxytyramine + H2O + Oxygen <=> 3-Methoxy-4-hydroxyphenylacetaldehyde + Hydrogen peroxide + Ammonia (R04890, EC 1.4.3.4). Catalysed by monoamine oxidase: FFI11_012190.
5-Oxoproline <=> L-Glutamate. ATP + 5-Oxoproline + 2 H2O <=> ADP + Orthophosphate + L-Glutamate (R00251, EC 3.5.2.9). Catalysed by 5-oxoprolinase (ATP-hydrolysing) subunit A: FFI11_017220.
Propanoate <=> Propanoyl-CoA. ATP + Propanoate + CoA <=> AMP + Diphosphate + Propanoyl-CoA (R00925, EC 6.2.1.1). Catalysed by acetyl-CoA synthetase: acs.
Propanoate <=> Propanoyl phosphate. ATP + Propanoate <=> ADP + Propanoyl phosphate (R01353, EC 2.7.2.1). Catalysed by acetate kinase: FFI11_008940.
D-Tagatose 6-phosphate <=> D-Tagatose 1,6-bisphosphate. D-Tagatose 6-phosphate + ATP <=> D-Tagatose 1,6-bisphosphate + ADP (R03236, EC 2.7.1.11). Catalysed by ATP-dependent phosphofructokinase / diphosphate-dependent phosphofructokinase: FFI11_012960.
myo-Inositol 4-phosphate <=> myo-Inositol. myo-Inositol 4-phosphate + H2O <=> myo-Inositol + Orthophosphate (R01186, EC 3.1.3.25). Catalysed by myo-inositol-1(or 4)-monophosphatase: FFI11_014515.
Glycerone <=> Glycerone phosphate. Phosphoenolpyruvate + Glycerone <=> Pyruvate + Glycerone phosphate (R01012, EC 2.7.1.121). Catalysed by phosphoenolpyruvate---glycerone phosphotransferase subunit DhaK: dhaK (FFI11_011035); phosphoenolpyruvate---glycerone phosphotransferase subunit DhaL: dhaL (FFI11_011040); phosphoenolpyruvate---glycerone phosphotransferase subunit DhaM: FFI11_011045.
Glycerone <=> Glycerol. Glycerol + NAD+ <=> Glycerone + NADH + H+ (R01034, EC 1.1.1.6). Catalysed by glycerol dehydrogenase: FFI11_006925.
L-Noradrenaline <=> 3,4-Dihydroxymandelaldehyde. L-Noradrenaline + H2O + Oxygen <=> 3,4-Dihydroxymandelaldehyde + Ammonia + Hydrogen peroxide (R02532, EC 1.4.3.4). Catalysed by monoamine oxidase: FFI11_012190.
3,4-Dihydroxymandelaldehyde <=> L-Adrenaline. L-Adrenaline + H2O + Oxygen <=> 3,4-Dihydroxymandelaldehyde + Methylamine + Hydrogen peroxide (R02919, EC 1.4.3.4). Catalysed by monoamine oxidase: FFI11_012190.
L-Metanephrine <=> 3-Methoxy-4-hydroxyphenylglycolaldehyde. L-Metanephrine + H2O + Oxygen <=> 3-Methoxy-4-hydroxyphenylglycolaldehyde + Hydrogen peroxide + Methylamine (R04894, EC 1.4.3.4). Catalysed by monoamine oxidase: FFI11_012190.
3,4-Dihydroxymandelaldehyde <=> 3,4-Dihydroxyphenylethyleneglycol. 3,4-Dihydroxyphenylethyleneglycol + NAD+ <=> 3,4-Dihydroxymandelaldehyde + NADH + H+ (R04880, EC 1.1.1.1). Catalysed by acetaldehyde dehydrogenase / alcohol dehydrogenase: adhE; alcohol dehydrogenase, propanol-preferring: adhP.
L-Normetanephrine <=> 3-Methoxy-4-hydroxyphenylglycolaldehyde. L-Normetanephrine + H2O + Oxygen <=> 3-Methoxy-4-hydroxyphenylglycolaldehyde + Ammonia + Hydrogen peroxide (R04893, EC 1.4.3.4). Catalysed by monoamine oxidase: FFI11_012190.
L-Glutamate 5-semialdehyde <=> L-Glutamate. L-Glutamate 5-semialdehyde + NAD+ + H2O <=> L-Glutamate + NADH + H+ (R00245, EC 1.2.1.88). Catalysed by RHH-type transcriptional regulator, proline utilization regulon repressor / proline dehydrogenase / delta 1-pyrroline-5-carboxylate dehydrogenase: FFI11_018290.
